Pathway: Caprolactam degradation - Sinorhizobium meliloti Rm41
KEGG pathway smi00930
Organism: Sinorhizobium meliloti Rm41 (Prokaryotes > Bacteria > Alphaproteobacteria > Sinorhizobium)
Derived from the reference map by orthology, which does not show that the pathway is active here.
Class: Metabolism > Xenobiotics biodegradation and metabolism

[Reactions]
  epsilon-Caprolactone => 6-Hydroxyhexanoic acid. epsilon-Caprolactone + H2O <=> 6-Hydroxyhexanoic acid (R03751, EC 3.1.1.17). Catalysed by gluconolactonase: BN406_04976, BN406_06225.
  5-Carboxy-2-pentenoyl-CoA => (3S)-3-Hydroxyadipyl-CoA. 5-Carboxy-2-pentenoyl-CoA + H2O <=> (3S)-3-Hydroxyadipyl-CoA (R06942, EC 4.2.1.17). Catalysed by enoyl-CoA hydratase: fadB1 (BN406_03498); 3-hydroxyacyl-CoA dehydrogenase / enoyl-CoA hydratase / 3-hydroxybutyryl-CoA epimerase: fadB (BN406_00165).
  (3S)-3-Hydroxyadipyl-CoA => 3-Oxoadipyl-CoA. (3S)-3-Hydroxyadipyl-CoA + NAD+ <=> 3-Oxoadipyl-CoA + NADH + H+ (R06941, EC 1.1.1.35). Catalysed by 3-hydroxyacyl-CoA dehydrogenase / enoyl-CoA hydratase / 3-hydroxybutyryl-CoA epimerase: fadB.
